# Porphyrin metabolism - Methylorubrum extorquens CM4
KEGG pathway mch00860
Organism: Methylorubrum extorquens CM4 (Prokaryotes > Bacteria > Alphaproteobacteria > Methylorubrum)
Genes are placed on KEGG's reference pathway by orthology. The organism may not use every step.
Class: Metabolism > Metabolism of cofactors and vitamins

Porphyrins are a group of chemical compounds with the backbone ring structure consisting of four linked pyrrole units. Metal complexes of porphyrins, as well as those of corrinoids with the one-carbon shorter ring structure, play important biological roles. They include iron-containing heme, magnesium-containing chlorophyll, nickel-containing coenzyme F430 and cobalt-containing cobamide (such as vitamin B12 coenzyme) as shown in this map.

## Cobalamin biosynthesis, aerobic, uroporphyrinogen III => precorrin 2 => cobyrinate a,c-diamide (module M00925, complete in this genome)
Step 1: Uroporphyrinogen III => Precorrin 2. 2 S-Adenosyl-L-methionine + Uroporphyrinogen III <=> 2 S-Adenosyl-L-homocysteine + Precorrin 2 (R03194, EC 2.1.1.107). Catalysed by uroporphyrin-III C-methyltransferase / precorrin-2 dehydrogenase / sirohydrochlorin ferrochelatase: Mchl_3547; uroporphyrin-III C-methyltransferase: Mchl_5731.
Step 2: Precorrin 2 => Precorrin 3A. S-Adenosyl-L-methionine + Precorrin 2 <=> S-Adenosyl-L-homocysteine + Precorrin 3A + H+ (R03948, EC 2.1.1.130). Catalysed by precorrin-2/cobalt-factor-2 C20-methyltransferase: Mchl_1711, Mchl_5690.
Step 3: Precorrin 3A => Precorrin 3B. Precorrin 3A + Oxygen + NADH + H+ <=> Precorrin 3B + NAD+ + H2O (R05217, EC 1.14.13.83). Catalysed by precorrin-3B synthase: Mchl_1713.
Step 4: Precorrin 3B => Precorrin 4. S-Adenosyl-L-methionine + Precorrin 3B <=> S-Adenosyl-L-homocysteine + Precorrin 4 (R05180, EC 2.1.1.131). Catalysed by precorrin-3B C17-methyltransferase / cobalt-factor III methyltransferase: Mchl_1710, Mchl_5689.
Step 5: Precorrin 4 => Precorrin 5. S-Adenosyl-L-methionine + Precorrin 4 <=> S-Adenosyl-L-homocysteine + Precorrin 5 (R05181, EC 2.1.1.133). Catalysed by precorrin-4/cobalt-precorrin-4 C11-methyltransferase: Mchl_1166, Mchl_5685.
Step 6: Precorrin 5 => Precorrin 6X. Precorrin 6X + Acetate + S-Adenosyl-L-homocysteine <=> Precorrin 5 + S-Adenosyl-L-methionine + H2O (R05219, EC 2.1.1.152). Catalysed by precorrin-6A synthase: Mchl_3694.
Step 7: Precorrin 6X => Precorrin 6Y. Precorrin 6Y + NADP+ <=> Precorrin 6X + NADPH + H+ (R05150, EC 1.3.1.54). Catalysed by precorrin-6A/cobalt-precorrin-6A reductase: Mchl_5189, Mchl_5688.
Step 8: Precorrin 6Y => Precorrin 8X. 2 S-Adenosyl-L-methionine + Precorrin 6Y <=> 2 S-Adenosyl-L-homocysteine + Precorrin 8X + CO2 (R05149, EC 2.1.1.132). Catalysed by precorrin-6B C5,15-methyltransferase / cobalt-precorrin-6B C5,C15-methyltransferase: Mchl_1161, Mchl_5687.
Step 9: Precorrin 8X <=> Hydrogenobyrinate (R05177, EC 5.4.99.61). Catalysed by precorrin-8X/cobalt-precorrin-8 methylmutase: Mchl_1712, Mchl_5691.
Step 10: Hydrogenobyrinate => Hydrogenobyrinate a,c diamide. Hydrogenobyrinate + 2 L-Glutamine + 2 ATP + 2 H2O <=> Hydrogenobyrinate a,c diamide + 2 Orthophosphate + 2 L-Glutamate + 2 ADP (R05224, EC 6.3.5.9). Catalysed by cobyrinic acid a,c-diamide synthase: Mchl_1167.
Step 11: Hydrogenobyrinate a,c diamide => Cob(II)yrinate a,c diamide. Hydrogenobyrinate a,c diamide + Cobalt ion + ATP + H2O <=> Cob(II)yrinate a,c diamide + Orthophosphate + ADP + H+ (R05227, EC 6.6.1.2). Catalysed by cobaltochelatase CobN: Mchl_1714; cobaltochelatase CobS: Mchl_3554; cobaltochelatase CobT: Mchl_3553.

## Cobalamin biosynthesis, anaerobic, uroporphyrinogen III => sirohydrochlorin => cobyrinate a,c-diamide (module M00924, partly present)
Step 1: Uroporphyrinogen III => Precorrin 2. Reaction R03194 (Mchl_3547, Mchl_5731), as in step 1 of module M00925.
Step 2: Precorrin 2 => Sirohydrochlorin. Precorrin 2 + NAD+ <=> Sirohydrochlorin + NADH + H+ (R03947, EC 1.3.1.76). Catalysed by uroporphyrin-III C-methyltransferase / precorrin-2 dehydrogenase / sirohydrochlorin ferrochelatase: Mchl_3547.
Step 3: Sirohydrochlorin => Cobalt-sirohydrochlorin. Reaction R05807. No gene is listed for this step.
Step 4: Cobalt-sirohydrochlorin => Cobalt-factor III. Cobalt-sirohydrochlorin + S-Adenosyl-L-methionine <=> Cobalt-factor III + S-Adenosyl-L-homocysteine (R05808, EC 2.1.1.151). Catalysed by precorrin-2/cobalt-factor-2 C20-methyltransferase: Mchl_1711, Mchl_5690.
Step 5: Cobalt-factor III => Cobalt-precorrin 4. S-Adenosyl-L-methionine + Cobalt-factor III + Reduced acceptor <=> S-Adenosyl-L-homocysteine + Cobalt-precorrin 4 + Acceptor (R11580, EC 2.1.1.272). Catalysed by precorrin-3B C17-methyltransferase / cobalt-factor III methyltransferase: Mchl_1710, Mchl_5689.
Step 6: Cobalt-precorrin 4 => Cobalt-precorrin 5A. Cobalt-precorrin 4 + S-Adenosyl-L-methionine <=> Cobalt-precorrin 5A + S-Adenosyl-L-homocysteine (R05810, EC 2.1.1.271). Catalysed by precorrin-4/cobalt-precorrin-4 C11-methyltransferase: Mchl_1166, Mchl_5685.
Step 7: Cobalt-precorrin 5A => Cobalt-precorrin 5B. Cobalt-precorrin 5A + H2O <=> Cobalt-precorrin 5B + Acetaldehyde (R07772, EC 3.7.1.12). Catalysed by cobalt-precorrin 5A hydrolase: Mchl_1162, Mchl_5686.
Step 8: Cobalt-precorrin 5B => Cobalt-precorrin 6. Cobalt-precorrin 5B + S-Adenosyl-L-methionine <=> Cobalt-precorrin 6 + S-Adenosyl-L-homocysteine (R07773, EC 2.1.1.195). Catalysed by cobalt-precorrin-5B (C1)-methyltransferase: Mchl_5729.
Step 9: Cobalt-precorrin 6 => Cobalt-dihydro-precorrin 6. Cobalt-precorrin 6 + NADH + H+ <=> Cobalt-dihydro-precorrin 6 + NAD+ (R05812, EC 1.3.1.106). Catalysed by precorrin-6A/cobalt-precorrin-6A reductase: Mchl_5189, Mchl_5688.
Step 10: Cobalt-dihydro-precorrin 6 => Cobalt-precorrin 7. Cobalt-dihydro-precorrin 6 + S-Adenosyl-L-methionine <=> Cobalt-precorrin 7 + S-Adenosyl-L-homocysteine + CO2 (R07774, EC 2.1.1.196). Catalysed by precorrin-6B C5,15-methyltransferase / cobalt-precorrin-6B C5,C15-methyltransferase: Mchl_1161, Mchl_5687.
Step 11: Cobalt-precorrin 7 => Cobalt-precorrin 8. Cobalt-precorrin 7 + S-Adenosyl-L-methionine <=> Cobalt-precorrin 8 + S-Adenosyl-L-homocysteine (R07775, EC 2.1.1.289). Catalysed by precorrin-6B C5,15-methyltransferase / cobalt-precorrin-6B C5,C15-methyltransferase: Mchl_1161, Mchl_5687.
Step 12: Cobalt-precorrin 8 <=> Cobyrinate (R05814, EC 5.4.99.60). Catalysed by precorrin-8X/cobalt-precorrin-8 methylmutase: Mchl_1712, Mchl_5691.
Step 13: Cobyrinate => Cob(II)yrinate a,c diamide. Cobyrinate + 2 L-Glutamine + 2 ATP + 2 H2O <=> Cob(II)yrinate a,c diamide + 2 L-Glutamate + 2 ADP + 2 Orthophosphate (R05815, EC 6.3.5.11). Catalysed by cobyrinic acid a,c-diamide synthase: Mchl_1167.

## Cobalamin biosynthesis, cobyrinate a,c-diamide => cobalamin (module M00122, partly present)
Step 1: Cob(II)yrinate a,c diamide => Adenosyl cobyrinate a,c diamide. 2 ATP + 2 Cob(II)yrinate a,c diamide + [Reduced NADPH---hemoprotein reductase] <=> 2 Triphosphate + 2 Adenosyl cobyrinate a,c diamide + [Oxidized NADPH---hemoprotein reductase] (R12184, EC 2.5.1.17). Catalysed by cob(I)alamin adenosyltransferase: Mchl_1821; cob(I)alamin adenosyltransferase: Mchl_1723, Mchl_5722.
Step 2: Adenosyl cobyrinate a,c diamide => Adenosyl cobyrinate hexaamide. Adenosyl cobyrinate a,c diamide + 4 L-Glutamine + 4 ATP + 4 H2O <=> Adenosyl cobyrinate hexaamide + 4 L-Glutamate + 4 Orthophosphate + 4 ADP (R05225, EC 6.3.5.10). Catalysed by adenosylcobyric acid synthase: Mchl_5190, Mchl_5723.
Step 3: Adenosyl cobyrinate hexaamide => Adenosyl cobinamide. ATP + Adenosyl cobyrinate hexaamide + (R)-1-Aminopropan-2-ol <=> ADP + Orthophosphate + Adenosyl cobinamide (R07302, EC 6.3.1.10). Catalysed by cobalamin biosynthesis protein CobC: Mchl_5192, Mchl_5730; adenosylcobinamide-phosphate synthase: Mchl_5191, Mchl_5724.
Step 4: Adenosyl cobinamide => Adenosyl cobinamide phosphate. Adenosyl cobinamide + ATP <=> Adenosyl cobinamide phosphate + ADP (R05221, EC 2.7.1.156). Catalysed by adenosylcobinamide kinase / adenosylcobinamide-phosphate guanylyltransferase: Mchl_1722, Mchl_5721. Alternatively: Adenosyl cobinamide + GTP <=> Adenosyl cobinamide phosphate + GDP (R06558, EC 2.7.1.156). Catalysed by adenosylcobinamide kinase / adenosylcobinamide-phosphate guanylyltransferase: Mchl_1722, Mchl_5721.
Alternative to steps 3-4: Adenosyl cobyrinate hexaamide => Adenosyl cobinamide phosphate. Adenosyl cobyrinate hexaamide + D-1-Aminopropan-2-ol O-phosphate + ATP <=> Adenosyl cobinamide phosphate + ADP + Orthophosphate (R06529, EC 6.3.1.10). Catalysed by cobalamin biosynthesis protein CobC: Mchl_5192, Mchl_5730; adenosylcobinamide-phosphate synthase: Mchl_5191, Mchl_5724.
Step 5: Adenosyl cobinamide phosphate => Adenosine-GDP-cobinamide. Adenosyl cobinamide phosphate + GTP <=> Adenosine-GDP-cobinamide + Diphosphate (R05222, EC 2.7.7.62). Catalysed by adenosylcobinamide kinase / adenosylcobinamide-phosphate guanylyltransferase: Mchl_1722, Mchl_5721.
Step 6: New starting compound: Dimethylbenzimidazole => N1-(5-Phospho-alpha-D-ribosyl)-5,6-dimethylbenzimidazole. Nicotinate D-ribonucleotide + Dimethylbenzimidazole <=> Nicotinate + N1-(5-Phospho-alpha-D-ribosyl)-5,6-dimethylbenzimidazole + H+ (R04148, EC 2.4.2.21). Catalysed by nicotinate-nucleotide--dimethylbenzimidazole phosphoribosyltransferase: Mchl_0872, Mchl_5702.
Step 7: N1-(5-Phospho-alpha-D-ribosyl)-5,6-dimethylbenzimidazole => alpha-Ribazole. Reaction R04594. No gene is listed for this step.
Step 8: Adenosine-GDP-cobinamide + alpha-Ribazole => Cobamide coenzyme. Cobamide coenzyme + GMP <=> Adenosine-GDP-cobinamide + alpha-Ribazole (R05223, EC 2.7.8.26). Catalysed by adenosylcobinamide-GDP ribazoletransferase: Mchl_0871.

## Heme biosynthesis, plants and bacteria, glutamate => heme (module M00121, partly present)
Step 1: L-Glutamate => L-Glutamyl-tRNA(Glu). tRNA(Glu) + L-Glutamate + ATP <=> L-Glutamyl-tRNA(Glu) + Diphosphate + AMP (R05578, EC 6.1.1.17). Catalysed by glutamyl-tRNA synthetase: Mchl_5146, Mchl_5220.
Step 2: L-Glutamyl-tRNA(Glu) => (S)-4-Amino-5-oxopentanoate. Reaction R04109. No gene is listed for this step.
Step 3: (S)-4-Amino-5-oxopentanoate => 5-Aminolevulinate. Reaction R02272. No gene is listed for this step.
Step 4: 5-Aminolevulinate => Porphobilinogen. 2 5-Aminolevulinate <=> Porphobilinogen + 2 H2O (R00036, EC 4.2.1.24). Catalysed by porphobilinogen synthase: Mchl_4608.
Step 5: Porphobilinogen => Hydroxymethylbilane. 4 Porphobilinogen + H2O <=> Hydroxymethylbilane + 4 Ammonia (R00084, EC 2.5.1.61). Catalysed by hydroxymethylbilane synthase: Mchl_5316.
Step 6: Hydroxymethylbilane => Uroporphyrinogen III. Hydroxymethylbilane <=> Uroporphyrinogen III + H2O (R03165, EC 4.2.1.75). Catalysed by uroporphyrinogen-III synthase: Mchl_0747.
Step 7: Uroporphyrinogen III => Coproporphyrinogen III. Uroporphyrinogen III <=> Coproporphyrinogen III + 4 CO2 (R03197, EC 4.1.1.37). Catalysed by uroporphyrinogen decarboxylase: Mchl_1772.
Step 8: Coproporphyrinogen III => Protoporphyrinogen IX. Coproporphyrinogen III + Oxygen <=> Protoporphyrinogen IX + 2 CO2 + 2 H2O (R03220, EC 1.3.3.3). Catalysed by coproporphyrinogen III oxidase: Mchl_0684.
Step 9: Protoporphyrinogen IX => Protoporphyrin. Protoporphyrinogen IX + 3 Acceptor <=> Protoporphyrin + 3 Reduced acceptor (R12605, EC 1.3.99.-). Catalysed by protoporphyrinogen IX oxidase: Mchl_1774.
Step 10: Protoporphyrin => Heme. Protoporphyrin + Fe2+ <=> Heme + 2 H+ (R00310, EC 4.98.1.1). Catalysed by protoporphyrin/coproporphyrin ferrochelatase: Mchl_1748.

## Further reactions
Coproporphyrin III => Fe-coproporphyrin III. Fe-coproporphyrin III + 2 H+ <=> Coproporphyrin III + Fe2+ (R11329, EC 4.99.1.9). Catalysed by protoporphyrin/coproporphyrin ferrochelatase: Mchl_1748.
Glycine => 5-Aminolevulinate. Succinyl-CoA + Glycine <=> 5-Aminolevulinate + CoA + CO2 (R00830, EC 2.3.1.37). Catalysed by 5-aminolevulinate synthase: Mchl_2266, Mchl_5271.
Sirohydrochlorin => Siroheme. Siroheme + 2 H+ <=> Fe2+ + Sirohydrochlorin (R02864, EC 4.99.1.4). Catalysed by uroporphyrin-III C-methyltransferase / precorrin-2 dehydrogenase / sirohydrochlorin ferrochelatase: Mchl_3547.
Cob(I)yrinate a,c diamide => Adenosyl cobyrinate a,c diamide. Cob(I)yrinate a,c diamide + ATP <=> Adenosyl cobyrinate a,c diamide + Triphosphate (R05220, EC 2.5.1.17). Catalysed by cob(I)alamin adenosyltransferase: Mchl_1821; cob(I)alamin adenosyltransferase: Mchl_1723, Mchl_5722.
Uroporphyrinogen I => Coproporphyrinogen I. Uroporphyrinogen I <=> Coproporphyrinogen I + 4 CO2 (R04972, EC 4.1.1.37). Catalysed by uroporphyrinogen decarboxylase: Mchl_1772.
Protoporphyrin => Magnesium protoporphyrin. ATP + Protoporphyrin + Magnesium cation + H2O <=> ADP + Orthophosphate + Magnesium protoporphyrin + 2 H+ (R03877, EC 6.6.1.1). Catalysed by magnesium chelatase subunit H: Mchl_5281; magnesium chelatase subunit I: Mchl_2728.
Magnesium protoporphyrin => Magnesium protoporphyrin monomethyl ester. S-Adenosyl-L-methionine + Magnesium protoporphyrin <=> S-Adenosyl-L-homocysteine + Magnesium protoporphyrin monomethyl ester (R04237, EC 2.1.1.11). Catalysed by magnesium-protoporphyrin O-methyltransferase: Mchl_5279.
Magnesium protoporphyrin monomethyl ester => 13(1)-Hydroxy-magnesium-protoporphyrin IX 13-monomethyl ester. Magnesium protoporphyrin monomethyl ester + NADPH + H+ + Oxygen <=> 13(1)-Hydroxy-magnesium-protoporphyrin IX 13-monomethyl ester + NADP+ + H2O (R06265, EC 1.14.13.81). Catalysed by magnesium-protoporphyrin IX monomethyl ester (oxidative) cyclase: Mchl_5273.
13(1)-Hydroxy-magnesium-protoporphyrin IX 13-monomethyl ester => 13(1)-Oxo-magnesium-protoporphyrin IX 13-monomethyl ester. 13(1)-Hydroxy-magnesium-protoporphyrin IX 13-monomethyl ester + NADPH + H+ + Oxygen <=> 13(1)-Oxo-magnesium-protoporphyrin IX 13-monomethyl ester + NADP+ + 2 H2O (R06266, EC 1.14.13.81). Catalysed by magnesium-protoporphyrin IX monomethyl ester (oxidative) cyclase: Mchl_5273.
13(1)-Oxo-magnesium-protoporphyrin IX 13-monomethyl ester => Divinylprotochlorophyllide. 13(1)-Oxo-magnesium-protoporphyrin IX 13-monomethyl ester + NADPH + H+ + Oxygen <=> Divinylprotochlorophyllide + NADP+ + 2 H2O (R06267, EC 1.14.13.81). Catalysed by magnesium-protoporphyrin IX monomethyl ester (oxidative) cyclase: Mchl_5273.
Chlorophyllide => Chlorophyll a. Chlorophyllide + Phytyl diphosphate <=> Chlorophyll a + Diphosphate (R06284, EC 2.5.1.62). Catalysed by chlorophyll/bacteriochlorophyll a synthase: Mchl_5287.
Chlorophyllide => 3-Vinylbacteriochlorophyllide a. Chlorophyllide + 2 Reduced ferredoxin + ATP + H2O + 2 H+ <=> 3-Vinylbacteriochlorophyllide a + 2 Oxidized ferredoxin + ADP + Orthophosphate (R09053, EC 1.3.7.15). Catalysed by 3,8-divinyl chlorophyllide a/chlorophyllide a reductase subunit X: Mchl_2957; 3,8-divinyl chlorophyllide a/chlorophyllide a reductase subunit Y: Mchl_2958; 3,8-divinyl chlorophyllide a/chlorophyllide a reductase subunit Z: Mchl_2959.
3-Vinylbacteriochlorophyllide a => 3-Hydroxyethylbacteriochlorophyllide a. 3-Vinylbacteriochlorophyllide a + H2O <=> 3-Hydroxyethylbacteriochlorophyllide a (R09054, EC 4.2.1.165). Catalysed by 3-vinyl bacteriochlorophyllide hydratase: Mchl_5284.
3-Hydroxyethylbacteriochlorophyllide a => Bacteriochlorophyllide a. 3-Hydroxyethylbacteriochlorophyllide a + NAD+ <=> Bacteriochlorophyllide a + NADH + H+ (R09055, EC 1.1.1.396). Catalysed by bacteriochlorophyllide a dehydrogenase: Mchl_2956.
Bacteriochlorophyllide b => Geranylgeranyl bacteriochlorophyllide b. Bacteriochlorophyllide b + Geranylgeranyl diphosphate <=> Geranylgeranyl bacteriochlorophyllide b + Diphosphate (R11517, EC 2.5.1.133). Catalysed by chlorophyll/bacteriochlorophyll a synthase: Mchl_5287.
Geranylgeranyl bacteriochlorophyllide b => Bacteriochlorophyll b. Geranylgeranyl bacteriochlorophyllide b + 3 NADPH + 3 H+ <=> Bacteriochlorophyll b + 3 NADP+ (R11518, EC 1.3.1.111). Catalysed by geranylgeranyl diphosphate/geranylgeranyl-bacteriochlorophyllide a reductase: Mchl_5289.
Bacteriochlorophyllide a => Geranylgeranyl bacteriochlorophyllide a. Geranylgeranyl diphosphate + Bacteriochlorophyllide a <=> Geranylgeranyl bacteriochlorophyllide a + Diphosphate (R11514, EC 2.5.1.133). Catalysed by chlorophyll/bacteriochlorophyll a synthase: Mchl_5287.
Geranylgeranyl bacteriochlorophyllide a => Bacteriochlorophyll a. Bacteriochlorophyll a + 3 NADP+ <=> Geranylgeranyl bacteriochlorophyllide a + 3 NADPH + 3 H+ (R11226, EC 1.3.1.111). Catalysed by geranylgeranyl diphosphate/geranylgeranyl-bacteriochlorophyllide a reductase: Mchl_5289.
Chlorophyllide => 3-Hydroxyethylchlorophyllide a. Chlorophyllide + H2O <=> 3-Hydroxyethylchlorophyllide a (R09059, EC 4.2.1.165). Catalysed by 3-vinyl bacteriochlorophyllide hydratase: Mchl_5284.
3-Hydroxyethylchlorophyllide a => 3-Hydroxyethylbacteriochlorophyllide a. 3-Hydroxyethylchlorophyllide a + 2 Reduced ferredoxin + ATP + H2O + 2 H+ <=> 3-Hydroxyethylbacteriochlorophyllide a + 2 Oxidized ferredoxin + ADP + Orthophosphate (R09060, EC 1.3.7.15). Catalysed by 3,8-divinyl chlorophyllide a/chlorophyllide a reductase subunit X: Mchl_2957; 3,8-divinyl chlorophyllide a/chlorophyllide a reductase subunit Y: Mchl_2958; 3,8-divinyl chlorophyllide a/chlorophyllide a reductase subunit Z: Mchl_2959.
Chlorophyllide b => Chlorophyll b. Chlorophyllide b + Phytyl diphosphate <=> Chlorophyll b + Diphosphate (R09067, EC 2.5.1.62). Catalysed by chlorophyll/bacteriochlorophyll a synthase: Mchl_5287.
Protochlorophyllide => Chlorophyllide. Chlorophyllide + Oxidized ferredoxin + 2 ADP + 2 Orthophosphate <=> Protochlorophyllide + Reduced ferredoxin + 2 ATP + 2 H2O (R06282, EC 1.3.7.7). Catalysed by light-independent protochlorophyllide reductase subunit L: Mchl_5280; light-independent protochlorophyllide reductase subunit N: Mchl_5283; light-independent protochlorophyllide reductase subunit B: Mchl_5282.
Fe2+ => Fe3+. Oxygen + 4 Fe2+ + 4 H+ <=> 4 Fe3+ + 2 H2O (R00078, EC 1.16.3.1). Catalysed by bacterioferritin: Mchl_2099.
Heme => Heme O. Heme + H2O + trans,trans-Farnesyl diphosphate <=> Heme O + Diphosphate (R07411, EC 2.5.1.141). Catalysed by heme o synthase: Mchl_3585.
Heme O => Heme A. Heme O + H2O + 2 Acceptor <=> Heme A + 2 Reduced acceptor (R07412, EC 1.17.99.9). Catalysed by heme a synthase: Mchl_1888.
Heme => Biliverdin-IX-delta + Fe2+. Heme + 3 Reduced acceptor + 3 Oxygen <=> Biliverdin-IX-delta + CO + Fe2+ + 3 Acceptor + 3 H2O (R11816, EC 1.14.99.58). Catalysed by heme oxygenase (biliverdin-IX-beta and delta-forming): Mchl_1401.
Heme => Biliverdin-IX-beta + Fe2+. Heme + 3 Reduced acceptor + 3 Oxygen <=> Biliverdin-IX-beta + CO + Fe2+ + 3 Acceptor + 3 H2O (R11817, EC 1.14.99.58). Catalysed by heme oxygenase (biliverdin-IX-beta and delta-forming): Mchl_1401.
Cob(I)alamin => Cobamide coenzyme. ATP + Cob(I)alamin <=> Triphosphate + Cobamide coenzyme (R01492, EC 2.5.1.17). Catalysed by cob(I)alamin adenosyltransferase: Mchl_1821; cob(I)alamin adenosyltransferase: Mchl_1723, Mchl_5722.
Cobinamide => Adenosyl cobinamide. ATP + Cobinamide <=> Triphosphate + Adenosyl cobinamide (R07268, EC 2.5.1.17). Catalysed by cob(I)alamin adenosyltransferase: Mchl_1821; cob(I)alamin adenosyltransferase: Mchl_1723, Mchl_5722.

## Compounds on the reference map, across all species
L-Glutamate; Heme; Glycine; L-Threonine; Cobamide coenzyme; 5-Aminolevulinate; Bilirubin; Biliverdin; Cytochrome c; Cob(II)alamin; Siroheme; Cob(I)alamin; Porphobilinogen; Aquacob(III)alamin; Hydroxymethylbilane; Uroporphyrinogen III; Protoporphyrinogen IX; Hemoglobin; Chlorophyllide; Protoporphyrin; Precorrin 2; Uroporphyrin III; 4,5-Dioxopentanoate; Cyanocobalamin; Protochlorophyllide; L-Glutamyl-tRNA(Glu); Transferrin[Fe(II)]2; Dimethylbenzimidazole; Transferrin[Fe(III)]2; (R)-1-Aminopropan-2-ol; Coproporphyrinogen III; Aminoimidazole ribotide; Magnesium protoporphyrin; (S)-4-Amino-5-oxopentanoate; D-1-Aminopropan-2-ol O-phosphate; Magnesium protoporphyrin monomethyl ester; N1-(5-Phospho-alpha-D-ribosyl)-5,6-dimethylbenzimidazole; Chlorophyll a; Chlorophyll b; Uroporphyrinogen I; Uroporphyrin I; Coproporphyrinogen I; Coproporphyrin I; Coproporphyrin III; Precorrin 3A; Cobyrinate; Cobinamide; alpha-Ribazole; Coenzyme F430; Sirohydrochlorin; Apoferritin; Apotransferrin; Oxyhemoglobin; Myoglobin; Cytochrome a; Catalase; Peroxidase; (3Z)-Phycocyanobilin; Bilirubin beta-diglucuronide; L-Urobilinogen; I-Urobilinogen; D-Urobilinogen; L-Urobilin; Urobilin; D-Urobilin; Pheophytin a; Bacteriopheophytin; (3Z)-Phycoerythrobilin; (3Z)-Phytochromobilin; Precorrin 6Y; Precorrin 6X; Hydrogenobyrinate; Precorrin 3B; Precorrin 4; Precorrin 8X; Precorrin 5; Hydrogenobyrinate a,c diamide; Cob(II)yrinate a,c diamide; Cob(I)yrinate a,c diamide; Adenosyl cobyrinate a,c diamide; Adenosyl cobyrinate hexaamide; Adenosyl cobinamide; Adenosyl cobinamide phosphate; Adenosine-GDP-cobinamide; Bacteriochlorophyll a; Bacteriochlorophyll b; Cobalt-sirohydrochlorin; Cobalt-precorrin 4; Cobalt-precorrin 6; Cobalt-dihydro-precorrin 6; Cobalt-precorrin 8; 15,16-Dihydrobiliverdin; 13(1)-Hydroxy-magnesium-protoporphyrin IX 13-monomethyl ester; 13(1)-Oxo-magnesium-protoporphyrin IX 13-monomethyl ester; Divinylprotochlorophyllide; Divinyl chlorophyllide a; Divinylchlorophyll a; Zn-Bacteriochlorophyll a; L-Threonine O-3-phosphate; Fe2+; Fe3+; Heme A; Heme O; Cobalt-precorrin 5A; Cobalt-precorrin 5B; Cobalt-precorrin 7; 7(1)-Hydroxychlorophyllide a; Chlorophyllide b; Cobalt-factor III; Pheophorbide a; Red chlorophyll catabolite; Pyropheophorbide a; Primary fluorescent chlorophyll catabolite; 7(1)-Hydroxychlorophyll a; 3-Vinylbacteriochlorophyllide a; 3-Hydroxyethylbacteriochlorophyllide a; 3-Hydroxyethylchlorophyllide a; Bacteriochlorophyllide a; Bacteriochlorophyllide b; 8-Ethyl-12-methyl-3-vinylbacteriochlorophyllide d; Bacteriochlorophyllide d; Bacteriochlorophyllide c; Bacteriochlorophyll d; Bacteriochlorophyll c; Ferritin; 5-Oxo-delta-bilirubin; Geranylgeranyl bacteriochlorophyllide a; Fe-coproporphyrin III; 8,12-Diethyl-3-vinylbacteriochlorophyllide d; 12-Ethyl-8-propyl-3-vinylbacteriochlorophyllide d; 12-Ethyl-8-isobutyl-3-vinylbacteriochlorophyllide d; 8-Ethyl-12-methylbacteriochlorophyllide d; 8,12-Diethylbacteriochlorophyllide d; 12-Ethyl-8-propylbacteriochlorophyllide d; 12-Ethyl-8-isobutylbacteriochlorophyllide d; Geranylgeranyl bacteriochlorophyllide b; Nickel-sirohydrochlorin; Nickel-sirohydrochlorin a,c-diamide; 15,17(3)-Seco-F430-17(3)-acid; Bacteriochlorophyllide e; Biliverdin-IX-delta; Biliverdin-IX-beta; 5-Hydroxybenzimidazole; 12,18-Didecarboxysiroheme; Dihydro-heme d1; Heme d1; 5-Methoxybenzimidazole; 5-Methoxy-6-methylbenzimidazole

## Modules complete in this genome
Cobalamin biosynthesis, aerobic, uroporphyrinogen III => precorrin 2 => cobyrinate a,c-diamide (M00925)

## Related pathways
Purine metabolism; Alanine, aspartate and glutamate metabolism; Glycine, serine and threonine metabolism; Riboflavin metabolism
